One subsystem of SRR9220014.asm1 (Gibbons-Lab/2021_microbiome_course_data), a genome-scale metabolic model of an organism or community that the file does not name: 26 reactions and 40 genes.
The model file names no subsystems; reactions are grouped by the subsystem or pathway that their identifiers have in BiGG, VMH, KEGG or MetaCyc, so a group may be only a fragment of its pathway.

1. 3-deoxy-D-arabino-heptulosonate 7-phosphate synthetase, EC 2.5.1.54
   D-Erythrose 4-phosphate + H2O + Phosphoenolpyruvate -> 2-Dehydro-3-deoxy-D-arabino-heptonate 7-phosphate + Phosphate  (cytosol)
   Genes: k141_629_265 or k141_63_8 or k141_705_6

2. 3-dehydroquinate synthase, EC 4.2.3.4
   2-Dehydro-3-deoxy-D-arabino-heptonate 7-phosphate -> 3-Dehydroquinate + Phosphate  (cytosol)
   Genes: k141_2109_41 or k141_270_150

3. 3-dehydroquinate dehydratase, irreversible, EC 4.2.1.10
   3-Dehydroquinate -> 3-Dehydroshikimate + H2O  (cytosol)
   Genes: k141_2109_41 or k141_629_277 or k141_63_1

4. Shikimate dehydrogenase, EC 1.1.1.25, 1.1.1.282
   3-Dehydroshikimate + H+ + NADPH <-> NADP+ + Shikimate  (cytosol)
   Genes: k141_2073_3 or k141_2109_41 or k141_629_278

5. Shikimate kinase, EC 2.7.1.71
   ATP + Shikimate -> ADP + H+ + Shikimate 5-phosphate  (cytosol)
   Genes: k141_2109_41 or k141_2357_108 or k141_270_149 or k141_270_150

6. 3-phosphoshikimate 1-carboxyvinyltransferase, EC 2.5.1.19
   Phosphoenolpyruvate + Shikimate 5-phosphate <-> 5-O-(1-Carboxyvinyl)-3-phosphoshikimate + Phosphate  (cytosol)
   Genes: k141_2109_41

7. Chorismate synthase, EC 4.2.3.5
   5-O-(1-Carboxyvinyl)-3-phosphoshikimate -> Chorismate + Phosphate  (cytosol)
   Genes: k141_1188_79

8. Anthranilate synthase, EC 4.1.3.27
   Chorismate + L-Glutamine -> Anthranilate + L-Glutamate + H+ + Pyruvate  (cytosol)
   Genes: k141_1574_101 or k141_1574_102 or k141_270_173 or (k141_1574_101 and k141_1574_102) or (k141_1574_102 and k141_1622_220) or (k141_1574_102 and k141_270_173) or (k141_270_173 and k141_629_160)

9. Anthranilate phosphoribosyltransferase, EC 2.4.2.18
   Anthranilate + 5-Phospho-alpha-D-ribose 1-diphosphate -> Diphosphate + N-(5-Phospho-D-ribosyl)anthranilate  (cytosol)
   Genes: k141_1574_101 or k141_1574_102

10. Phosphoribosylanthranilate isomerase (irreversible), EC 5.3.1.24
   N-(5-Phospho-D-ribosyl)anthranilate -> 1-(2-Carboxyphenylamino)-1-deoxy-D-ribulose 5-phosphate  (cytosol)
   Genes: k141_1574_100 or k141_1622_219

11. Indole-3-glycerol-phosphate synthase, EC 4.1.1.48
   1-(2-Carboxyphenylamino)-1-deoxy-D-ribulose 5-phosphate + H+ -> C'-(3-Indolyl)-glycerol 3-phosphate + CO2 + H2O  (cytosol)
   Genes: k141_1574_100 or k141_270_173

12. Tryptophan synthase (indoleglycerol phosphate), EC 4.2.1.20
   C'-(3-Indolyl)-glycerol 3-phosphate + L-Serine -> Glyceraldehyde 3-phosphate + H2O + L-Tryptophan  (cytosol)
   Genes: k141_1574_98 or k141_1574_99 or (k141_1574_98 and k141_1574_99)

13. Tryptophanase (L-tryptophan), EC 4.1.99.1
   H2O + L-Tryptophan <-> Indole + Ammonium + Pyruvate  (cytosol)
   Genes: k141_2036_49

14. Tryptophan synthase (indole), EC 4.2.1.122, 4.2.1.20
   Indole + L-Serine -> H2O + L-Tryptophan  (cytosol)
   Genes: k141_1574_99 or (k141_1574_98 and k141_1574_99)

15. Tryptophan synthase (indoleglycerol phosphate), EC 4.1.2.8, 4.2.1.20
   C'-(3-Indolyl)-glycerol 3-phosphate -> Glyceraldehyde 3-phosphate + Indole  (cytosol)
   Genes: k141_1574_98 or k141_1574_99 or (k141_1574_98 and k141_1574_99)

16. Phenylalanine transaminase, EC 2.6.1.1, 2.6.1.5, 2.6.1.57, 2.6.1.9
   2-Oxoglutarate + L-Phenylalanine <-> L-Glutamate + Phenylpyruvate  (cytosol)
   Genes: k141_1044_1 or k141_1188_115 or k141_1188_40 or k141_1622_222 or k141_1974_26 or k141_2079_8 or k141_2109_61 or k141_2383_103 or k141_2506_2 or k141_629_348 or k141_744_27 or k141_827_130 or k141_850_48

17. Tyrosine transaminase, EC 2.6.1.1, 2.6.1.5, 2.6.1.57, 2.6.1.9
   2-Oxoglutarate + L-Tyrosine <-> 3-(4-Hydroxyphenyl)pyruvate + L-Glutamate  (cytosol)
   Genes: k141_1044_1 or k141_1188_115 or k141_1188_40 or k141_1622_222 or k141_1974_26 or k141_2079_8 or k141_2109_61 or k141_2506_2 or k141_629_348 or k141_744_27 or k141_827_130 or k141_850_48

18. Tyrosine transaminase  irreversible, EC 2.6.1.1, 2.6.1.5, 2.6.1.57, 2.6.1.9
   3-(4-Hydroxyphenyl)pyruvate + L-Glutamate -> 2-Oxoglutarate + L-Tyrosine  (cytosol)
   Genes: k141_1188_40 or k141_2383_103 or k141_850_48

19. Chorismate mutase, EC 5.4.99.5
   Chorismate -> Prephenate  (cytosol)
   Genes: k141_63_6 or k141_63_7

20. Prephenate dehydrogenase, EC 1.3.1.12
   NAD+ + Prephenate -> 3-(4-Hydroxyphenyl)pyruvate + CO2 + NADH  (cytosol)
   Genes: k141_2368_2 or k141_63_7

21. Prephenate dehydratase, EC 4.2.1.51, 4.2.1.91
   H+ + Prephenate -> CO2 + H2O + Phenylpyruvate  (cytosol)
   Genes: k141_63_6

22. Indole 3 pyruvate decarboxylase, EC 4.1.1.43, 4.1.1.74
   H+ + Indolepyruvate <-> CO2 + Indole 3 acetaldehyde  (cytosol)

23. Aldehyde dehydrogenase  indole 3 acetaldehyde  NADP, EC 1.2.1.5
   H2O + Indole 3 acetaldehyde + NADP+ -> 2 H+ + Indole 3 acetate + NADPH  (cytosol)
   Genes: k141_1450_105

24. Quinate dehydrogenase, EC 1.1.1.24, 1.1.1.282
   NAD+ + Quinate -> 3-Dehydroquinate + H+ + NADH  (cytosol)
   Genes: k141_629_278

25. Quinate dehydrogenase (NADP)
   NADP+ + Quinate -> 3-Dehydroquinate + H+ + NADPH  (cytosol)
   Genes: k141_629_278

26. Phospho-L-tyrosine phosphatase (periplasmic)
   H2O + Phosphotyrosine -> Phosphate + L-Tyrosine  (periplasm)
   Genes: k141_850_50

Genes: k141_1450_105, k141_1574_101, k141_1574_102, k141_270_173, k141_1622_220, k141_629_160, k141_63_6, k141_63_7, k141_1188_79, k141_629_265, k141_63_8, k141_705_6, k141_2109_41, k141_270_150, k141_629_277, k141_63_1, k141_1574_100, k141_1044_1, k141_1188_115, k141_1188_40, k141_1622_222, k141_1974_26, k141_2079_8, k141_2109_61, k141_2383_103, k141_2506_2, k141_629_348, k141_744_27, k141_827_130, k141_850_48, k141_2368_2, k141_1622_219, k141_629_278, k141_2073_3, k141_2357_108, k141_270_149, k141_2036_49, k141_1574_98, k141_1574_99, k141_850_50

Subsystem: Tyrosine, Tryptophan, and Phenylalanine Metabolism